One subsystem of filtered-Reactions.tbl (DriesClose/Validation-PaRMMoSaHN), a genome-scale metabolic model of an organism or community that the file does not name: 18 reactions and 13 genes.

- Pyruvate + H+ + TPP -> CO2 + 2-Hydroxyethyl-ThPP in the cytosol. pyruvate:thiamin diphosphate acetaldehydetransferase (decarboxylating) (EC 2.2.1.6, 4.1.3.18), encoded by NOEMGP_08395 or NOEMGP_08555 or NOEMGP_13020 or NOEMGP_13055 or NOEMGP_20030.
- NAD + Ethanol <-> H+ + NADH + Acetaldehyde in the cytosol. Ethanol:NAD+ oxidoreductase (EC 1.1.1.1), encoded by NOEMGP_11310 or NOEMGP_12045 or NOEMGP_12995.
- NAD + Glycerol <-> H+ + NADH + D-Glyceraldehyde in the cytosol. Glycerol:NAD+ oxidoreductase (EC 1.1.1.1), encoded by NOEMGP_01005 or NOEMGP_01010 or NOEMGP_06640 or NOEMGP_11310 or NOEMGP_12045 or NOEMGP_12995.
- NAD + Retinol <-> H+ + NADH + Retinal in the cytosol. Retinol:NAD+ oxidoreductase (EC 1.1.1.1), encoded by NOEMGP_11310 or NOEMGP_12045 or NOEMGP_12995.
- H+ + NADH + Propanal <-> NAD + Optal in the cytosol. Propane-1,3-diol:NAD+ 1-oxidoreductase (EC 1.1.1.1), encoded by NOEMGP_11310 or NOEMGP_12045 or NOEMGP_12995 or NOEMGP_14250 or NOEMGP_14885.
- NAD + 2-phenylethanol <-> H+ + NADH + alpha-Tolualdehyde in the cytosol. Phenylethylalcohol:NAD+ oxidoreductase (EC 1.1.1.1), encoded by NOEMGP_11310 or NOEMGP_12045 or NOEMGP_12995.
- NAD + Tyrosol <-> H+ + NADH + 4-Hydroxyphenylacetaldehyde in the cytosol. 4-Hydroxyphenylethanol:NAD+ oxidoreductase (EC 1.1.1.1), encoded by NOEMGP_11310 or NOEMGP_12045 or NOEMGP_12995.
- NAD + 5beta-Cholestane-3alpha,7alpha,26-triol <-> H+ + NADH + 3alpha,7alpha-Dihydroxy-5beta-cholestan-26-al in the cytosol. rxn03282 (EC 1.1.1.1), encoded by NOEMGP_11310 or NOEMGP_12045 or NOEMGP_12995.
- NAD + 3,4-Dihydroxyphenylethyleneglycol <-> H+ + NADH + 3,4-Dihydroxymandelaldehyde in the cytosol. 3,4-Dihydroxyphenylethyleneglycol:NAD+ oxidoreductase (EC 1.1.1.1), encoded by NOEMGP_11310 or NOEMGP_12045 or NOEMGP_12995.
- NAD + Isoamyl alcohol <-> H+ + NADH + 3-Methylbutanal in the cytosol. 3-Methylbutanol:NAD(P) oxidoreductase (EC 1.1.1.1), encoded by NOEMGP_11310 or NOEMGP_12045 or NOEMGP_12995.
- NAD + 1-Naphthalenemethanol <-> H+ + NADH + 1-Naphthaldehyde in the cytosol. 1-hydroxymethylnaphthalene:NAD+ oxidoreductase (EC 1.1.1.1), encoded by NOEMGP_11310 or NOEMGP_12045 or NOEMGP_12995.
- NAD + (2-Naphthyl)methanol <-> H+ + NADH + 2-Naphthaldehyde in the cytosol. (2-naphthyl)methanol:NAD+ oxidoreductase (EC 1.1.1.1), encoded by NOEMGP_11310 or NOEMGP_12045 or NOEMGP_12995.
- H+ + NADH + Chloral hydrate -> H2O + NAD + Trichloroethanol in the cytosol. Trichloroethanol:NAD+ oxidoreductase (EC 1.1.1.1), encoded by NOEMGP_11310 or NOEMGP_12045 or NOEMGP_12995.
- H+ + NADH + Aldophosphamide <-> NAD + Alcophosphamide in the cytosol. alcophosphamide:NAD+ oxidoreductase (EC 1.1.1.1), encoded by NOEMGP_11310 or NOEMGP_12045 or NOEMGP_12995.
- NAD + 2-Phenyl-1,3-propanediol monocarbamate <-> H+ + NADH + 3-Carbamoyl-2-phenylpropionaldehyde in the cytosol. 2-phenyl-1,3-propanediol monocarbamate:NAD+ oxidoreductase (EC 1.1.1.1), encoded by NOEMGP_11310 or NOEMGP_12045 or NOEMGP_12995.
- NAD + 4-Hydroxy-5-phenyltetrahydro-1,3-oxazin-2-one <-> H+ + NADH + 5-Phenyl-1,3-oxazinane-2,4-dione in the cytosol. 4-hydroxy-5-phenyltetrahydro-1,3-oxazin-2-one:NAD+ oxidoreductase (EC 1.1.1.1), encoded by NOEMGP_11310 or NOEMGP_12045 or NOEMGP_12995.
- NAD + trans-3-Chloro-2-propene-1-ol <-> H+ + NADH + 3-Chloroallyl aldehyde in the cytosol. trans-3-Chloro-2-propene-1-ol:NAD+ oxidoreductase (EC 1.1.1.1), encoded by NOEMGP_11310 or NOEMGP_12045 or NOEMGP_12995.
- NAD + cis-3-Chloro-2-propene-1-ol <-> H+ + NADH + cis-3-Chloroallyl aldehyde in the cytosol. cis-3-Chloro-2-propene-1-ol:NAD+ oxidoreductase (EC 1.1.1.1), encoded by NOEMGP_11310 or NOEMGP_12045 or NOEMGP_12995.

Genes: NOEMGP_08395, NOEMGP_08555, NOEMGP_13020, NOEMGP_13055, NOEMGP_20030, NOEMGP_11310, NOEMGP_12045, NOEMGP_12995, NOEMGP_01005, NOEMGP_01010, NOEMGP_06640, NOEMGP_14250, NOEMGP_14885

Subsystem: L-methionine degradation III